Vitamin B6 metabolism in an organism or community that the file does not name
Subsystem of HOT1A3_Genbank_annotations_parsed_by_Pathway_Tools_nogap_model_SEED_model (wosnat/HOT1A3-model), a genome-scale metabolic model of an organism or community that the file does not name. It holds 5 reactions and 4 genes.
The model file names no subsystems; reactions are grouped by the subsystem or pathway that their identifiers have in BiGG, VMH, KEGG or MetaCyc, so a group may be only a fragment of its pathway.

1. pyridoxine 5'-phosphate synthase, EC 2.6.99.2
   1-deoxy-D-xylulose5-phosphate + 3-Amino-2-oxopropyl phosphate -> 2 H2O + Phosphate + H+ + Pyridoxine phosphate  (cytosol_0)
   Genes: ACZ81_RS03545

2. Pyridoxine 5-phosphate:oxygen oxidoreductase (deaminating), EC 1.4.3.5
   O2 + Pyridoxine phosphate -> Pyridoxal phosphate + H2O2  (cytosol_0)
   Genes: ACZ81_RS13095

3. D-erythrose 4-phosphate:NAD+ oxidoreductase, EC 1.2.1.72
   H2O + NAD + D-Erythrose4-phosphate -> NADH + 2 H+ + 4-Phosphoerythronate  (cytosol_0)
   Genes: ACZ81_RS03940

4. 4-phospho-D-erythronate:NAD+ 2-oxidoreductase, EC 1.1.1.290
   NAD + 4-Phosphoerythronate <-> NADH + H+ + 2-Oxo-3-hydroxy-4-phosphobutanoate  (cytosol_0)
   Genes: ACZ81_RS12310

5. Pyridoxamine-5'-phosphate:oxygen oxidoreductase (deaminating), EC 1.4.3.5
   H2O + O2 + Pyridoxamine phosphate -> NH3 + Pyridoxal phosphate + H2O2  (cytosol_0)
   Genes: ACZ81_RS13095

Genes: ACZ81_RS03545, ACZ81_RS03940, ACZ81_RS13095, ACZ81_RS12310